One subsystem of AGORA2 Bacteroides xylanolyticus DSM 3808, a genome-scale metabolic model of Bacteroides xylanolyticus DSM 3808, version 2.01: 4 reactions and 6 genes.

reaction | equation | compartment | EC | gene rule | PMID
Oxaloacetate Decarboxylase | H+ + Oxaloacetate → CO2 + Pyruvate | cytosol | 1.1.1.38, 1.1.1.40, 4.1.1.-, 4.1.1.3 | BXY41_RS10865 or (BXY41_RS06280 or BXY41_RS10870) | -
ATP:(R)-Glycerate 3-Phosphotransferase Ec:2.7.1.31 | ATP + D-glycerate → 3-Phospho-D-glycerate + ADP + H+ | cytosol | 2.7.1.31 | BXY41_RS21785 or BXY41_RS09590 | -
Isocitrate:NADP+ Oxidoreductase (Decarboxylating) Ec:1.1.1.42 | Isocitrate + NADP+ ⇌ oxalatosuccinate(3-) + H+ + NADPH | cytosol | 1.1.1.42 | BXY41_RS17585 | -
Oxalosuccinate:NADP+ Oxidoreductase (Decarboxylating) Ec:1.1.1.42 | oxalatosuccinate(3-) + H+ → 2-Oxoglutarate + CO2 | cytosol | 1.1.1.42 | BXY41_RS17585 | -

Subsystem: Unassigned